Cyanoamino acid metabolism - Mycoplasmoides genitalium M6282
KEGG pathway mgq00460
Organism: Mycoplasmoides genitalium M6282 (Prokaryotes > Bacteria > Mycoplasmatota > Mycoplasmoides)
Genes are placed on KEGG's reference pathway by orthology. The organism may not use every step.
Class: Metabolism > Metabolism of other amino acids

## Reactions
- Glycine <=> L-Serine. 5,10-Methylenetetrahydrofolate + Glycine + H2O <=> Tetrahydrofolate + L-Serine (R00945, EC 2.1.2.1). Catalysed by glycine hydroxymethyltransferase: glyA (CM3_02480).
